One subsystem of Path2Models BMID000000141602, a genome-scale metabolic model of Chloroflexus aggregans (strain MD-66 / DSM 9485): 28 reactions and 47 genes.
The model assigns no subsystems; reactions are grouped by the KEGG pathway of their KEGG reaction, so a group may be only a fragment of its pathway. Arrows are two-way because the pipeline did not curate directions.

1. 5-phosphoribosylamine:diphosphate phospho-alpha-D-ribosyltransferase (glutamate-amidating), EC 2.4.2.14
   H2O + L-glutamine zwitterion + 5-phosphoribosyl diphosphate <-> diphosphate(3-) + 5-phosphonato-D-ribosylaminium(1-) + L-glutamate  (intracellular)
   Genes: Cagg_1766 or MetaCyc_GHS8_1788_MONOMER
   KEGG R01072

2. hydrogen-carbonate:L-glutamine amido-ligase (ADP-forming, carbamate-phosphorylating), EC 6.3.5.5
   H2O + 2 ATP + L-glutamine zwitterion + bicarbonate <-> 2 H(+) + carbamoyl phosphate(2-) + 2 ADP + L-glutamate + phosphate  (intracellular)
   Genes: Cagg_2456 or Cagg_2643 or MetaCyc_GHS8_1145_MONOMER or MetaCyc_GHS8_2490_MONOMER or MetaCyc_GHS8_2680_MONOMER
   KEGG R00575

3. carbamoyl-phosphate:L-aspartate carbamoyltransferase, EC 2.1.3.2
   H(+) + N-carbamoyl-L-aspartate(2-) + phosphate <-> carbamoyl phosphate(2-) + L-aspartate(1-)  (intracellular)
   Genes: Cagg_3361 or MetaCyc_GHS8_3407_MONOMER
   KEGG R01397

4. IMP:L-aspartate ligase (GDP-forming), EC 6.3.4.4
   H(+) + IMP(2-) + L-aspartate(1-) + GTP <-> 2 H(+) + GDP(2-) + N(6)-(1,2-dicarboxylatoethyl)-AMP(4-) + phosphate  (intracellular)
   Genes: Cagg_1841 or MetaCyc_GHS8_1863_MONOMER
   KEGG R01135

5. N6-(1,2-dicarboxyethyl)AMP AMP-lyase (fumarate-forming), EC 4.3.2.2
   AMP + fumarate(2-) <-> N(6)-(1,2-dicarboxylatoethyl)-AMP(4-)  (intracellular)
   Genes: Cagg_1673 or MetaCyc_GHS8_1695_MONOMER
   KEGG R01083

6. L-aspartate:L-glutamine amido-ligase (AMP-forming), EC 6.3.5.4
   H2O + ATP + L-glutamine zwitterion + L-aspartate(1-) <-> H(+) + diphosphate(3-) + AMP + L-asparagine zwitterion + L-glutamate  (intracellular)
   Genes: Cagg_1962 or Cagg_3428 or Cagg_0165 or MetaCyc_GHS8_1986_MONOMER or MetaCyc_GHS8_3477_MONOMER
   KEGG R00578

7. L-Asparagine amidohydrolase, EC 3.5.1.1, 3.5.1.38, 3.5.5.4
   NH4(+) + L-aspartate(1-) <-> L-asparagine zwitterion + H2O  (intracellular)
   Genes: Cagg_0165 or Cagg_1962 or Cagg_3428 or MetaCyc_GHS8_167_MONOMER or MetaCyc_GHS8_880_MONOMER
   KEGG R00485

8. L-aspartate:ammonia ligase (AMP-forming), EC 6.3.1.1, 6.3.5.4
   H(+) + diphosphate(3-) + AMP + L-asparagine zwitterion <-> NH4(+) + ATP + L-aspartate(1-)  (intracellular)
   Genes: Cagg_0165 or Cagg_1962 or Cagg_3428 or MetaCyc_GHS8_1986_MONOMER or MetaCyc_GHS8_3477_MONOMER
   KEGG R00483

9. L-Aspartic acid:oxygen oxidoreductase (deaminating), EC 1.4.3.15, 1.4.3.16, 1.4.3.2
   H2O + dioxygen + L-aspartate(1-) <-> NH4(+) + hydrogen peroxide + oxaloacetate  (intracellular)
   Genes: Cagg_1773
   KEGG R00357

10. L-Aspartate ammonia-lyase, EC 3.5.1.38, 4.3.1.1
   NH4(+) + fumarate(2-) <-> L-aspartate(1-)  (intracellular)
   Genes: Cagg_2500
   KEGG R00490

11. L-Aspartate:2-oxoglutarate aminotransferase, EC 2.6.1.1
   oxaloacetate + L-glutamate <-> 2-oxoglutarate + L-aspartate(1-)  (intracellular)
   Genes: Cagg_3038
   KEGG R00355

12. L-glutamate:NAD+ oxidoreductase (deaminating), EC 1.4.1.2, 1.4.1.3, 1.4.1.4
   H2O + NAD(+) + L-glutamate <-> H(+) + NADH(2-) + NH4(+) + 2-oxoglutarate  (intracellular)
   Genes: Cagg_1389 or Cagg_2689 or Cagg_3038
   KEGG R00243

13. L-Glutamate:NADP+ oxidoreductase (deaminating), EC 1.4.1.13, 1.4.1.2, 1.4.1.3, 1.4.1.4
   H2O + NADP(+) + L-glutamate <-> H(+) + NH4(+) + 2-oxoglutarate + NADPH  (intracellular)
   Genes: Cagg_1389 or Cagg_2689 or Cagg_3038
   KEGG R00248

14. 4-aminobutanoate:2-oxoglutarate aminotransferase, EC 2.6.1.19
   4-oxobutanoate + L-glutamate <-> 4-aminobutanoate + 2-oxoglutarate  (intracellular)
   Genes: Cagg_0562 or Cagg_1464 or MetaCyc_GHS8_566_MONOMER
   KEGG R01648

15. 4-aminobutyrate transaminase (pyruvate dependent), EC 2.6.1.-, 2.6.1.96
   4-oxobutanoate + L-alanine zwitterion <-> 4-aminobutanoate + pyruvate  (intracellular)
   Genes: Cagg_0562 or Cagg_1464
   KEGG R10178

16. L-Alanine:2-oxoglutarate aminotransferase, EC 2.6.1.2
   pyruvate + L-glutamate <-> 2-oxoglutarate + L-alanine zwitterion  (intracellular)
   Genes: Cagg_3038
   KEGG R00258

17. L-glutamate:NAD+ oxidoreductase (transaminating), EC 1.4.1.14
   H(+) + NADH(2-) + 2-oxoglutarate + L-glutamine zwitterion <-> NAD(+) + 2 L-glutamate  (intracellular)
   Genes: Cagg_1389 or Cagg_2689 or Cagg_3038 or Cagg_1962 or Cagg_3428
   KEGG R00093

18. L-Glutamate:ammonia ligase (ADP-forming), EC 6.3.1.2
   H(+) + L-glutamine zwitterion + ADP + phosphate <-> NH4(+) + ATP + L-glutamate  (intracellular)
   Genes: Cagg_0422 or Cagg_1793 or Cagg_2657 or MetaCyc_GHS8_1815_MONOMER or MetaCyc_GHS8_2694_MONOMER or MetaCyc_GHS8_424_MONOMER
   KEGG R00253

19. (S)-1-pyrroline-5-carboxylate:NAD+ oxidoreductase, EC 1.5.1.-, 1.5.1.12
   2 H2O + (S)-1-pyrroline-5-carboxylate + NAD(+) <-> H(+) + NADH(2-) + L-glutamate  (intracellular)
   Genes: Cagg_3333
   KEGG R00707

20. (S)-1-pyrroline-5-carboxylate:NADP+ oxidoreductase, EC 1.5.1.12
   2 H2O + (S)-1-pyrroline-5-carboxylate + NADP(+) <-> H(+) + NADPH + L-glutamate  (intracellular)
   Genes: Cagg_3333 or MetaCyc_GHS8_3379_MONOMER
   KEGG R00708

21. L-glutamine:D-fructose-6-phosphate isomerase (deaminating), EC 2.6.1.16
   L-glutamine zwitterion + beta-D-fructofuranose 6-phosphate(2-) <-> 2-ammonio-2-deoxy-D-glucopyranose 6-phosphate(1-) + L-glutamate  (intracellular)
   Genes: Cagg_3243 or Cagg_0910 or MetaCyc_GHS8_3287_MONOMER
   KEGG R00768

22. L-Glutamine amidohydrolase, EC 1.4.1.13, 1.4.7.1, 3.5.1.2, 3.5.1.38, 4.3.3.6, 6.3.5.4, 6.3.5.5
   H2O + L-glutamine zwitterion <-> NH4(+) + L-glutamate  (intracellular)
   Genes: Cagg_0422 or Cagg_1793 or Cagg_2657 or MetaCyc_GHS8_167_MONOMER or MetaCyc_GHS8_1145_MONOMER or MetaCyc_GHS8_2490_MONOMER or MetaCyc_GHS8_2680_MONOMER or MetaCyc_GHS8_2978_MONOMER or MetaCyc_GHS8_147_MONOMER or MetaCyc_GHS8_1986_MONOMER or MetaCyc_GHS8_3477_MONOMER
   KEGG R00256

23. L-Glutamate:NADP+ oxidoreductase (transaminating), EC 1.4.1.13
   H(+) + 2-oxoglutarate + L-glutamine zwitterion + NADPH <-> NADP(+) + 2 L-glutamate  (intracellular)
   Genes: Cagg_1389 or Cagg_2689 or Cagg_3038 or Cagg_1962 or Cagg_3428
   KEGG R00114

24. Succinate-semialdehyde:NADP+ oxidoreductase, EC 1.2.1.16, 1.2.1.79
   2 H(+) + succinate(2-) + NADPH <-> 4-oxobutanoate + H2O + NADP(+)  (intracellular)
   Genes: Cagg_2534 or MetaCyc_GHS8_2569_MONOMER
   KEGG R00714

25. Succinate-semialdehyde:NAD+ oxidoreductase, EC 1.2.1.16, 1.2.1.24
   2 H(+) + NADH(2-) + succinate(2-) <-> 4-oxobutanoate + H2O + NAD(+)  (intracellular)
   Genes: Cagg_2534
   KEGG R00713

26. Carbon-dioxide:ammonia ligase (ADP-forming,carbamate-phosphorylating), EC 6.3.4.16
   3 H(+) + carbamoyl phosphate(2-) + 2 ADP + phosphate <-> CO(2) + NH4(+) + H2O + 2 ATP  (intracellular)
   Genes: MetaCyc_GHS8_2490_MONOMER or MetaCyc_GHS8_2680_MONOMER
   KEGG R00149

27. L-Citrulline:L-aspartate ligase (AMP-forming), EC 6.3.4.5
   H(+) + diphosphate(3-) + AMP + (N(omega)-L-arginino)succinate(1-) <-> L-citrulline zwitterion + ATP + L-aspartate(1-)  (intracellular)
   Genes: Cagg_0414 or MetaCyc_GHS8_416_MONOMER
   KEGG R01954

28. 2-(Nomega-L-arginino)succinate arginine-lyase (fumarate-forming), EC 4.3.2.1
   L-argininium(1+) + fumarate(2-) <-> (N(omega)-L-arginino)succinate(1-)  (intracellular)
   Genes: Cagg_0264 or MetaCyc_GHS8_265_MONOMER
   KEGG R01086

Genes: Cagg_1766, MetaCyc_GHS8_1788_MONOMER, Cagg_1673, MetaCyc_GHS8_1695_MONOMER, Cagg_1841, MetaCyc_GHS8_1863_MONOMER, Cagg_2456, Cagg_2643, MetaCyc_GHS8_1145_MONOMER, MetaCyc_GHS8_2490_MONOMER, MetaCyc_GHS8_2680_MONOMER, Cagg_3361, MetaCyc_GHS8_3407_MONOMER, Cagg_1962, Cagg_3428, Cagg_0165, MetaCyc_GHS8_1986_MONOMER, MetaCyc_GHS8_3477_MONOMER, MetaCyc_GHS8_167_MONOMER, MetaCyc_GHS8_880_MONOMER, Cagg_1773, Cagg_3038, Cagg_0414, MetaCyc_GHS8_416_MONOMER, Cagg_2500, Cagg_0264, MetaCyc_GHS8_265_MONOMER, Cagg_2534, MetaCyc_GHS8_2569_MONOMER, Cagg_1389, Cagg_2689, Cagg_0562, Cagg_1464, MetaCyc_GHS8_566_MONOMER, Cagg_0422, Cagg_1793, Cagg_2657, MetaCyc_GHS8_1815_MONOMER, MetaCyc_GHS8_2694_MONOMER, MetaCyc_GHS8_424_MONOMER, Cagg_3333, MetaCyc_GHS8_3379_MONOMER, Cagg_3243, Cagg_0910, MetaCyc_GHS8_3287_MONOMER, MetaCyc_GHS8_2978_MONOMER, MetaCyc_GHS8_147_MONOMER

Subsystem: Alanine, aspartate and glutamate metabolism